A KEGG organism pathway
Organism: Polaromonas sp. SP1 (Prokaryotes > Bacteria > Betaproteobacteria > Polaromonas)
Derived from the reference map by orthology, which does not show that the pathway is active here.

Reaction sequence 1 (genes listed for only part of it):
(1) D-Glyceraldehyde 3-phosphate + Pyruvate <=> 1-Deoxy-D-xylulose 5-phosphate. Pyruvate + D-Glyceraldehyde 3-phosphate <=> 1-Deoxy-D-xylulose 5-phosphate + CO2 (R05636, EC 2.2.1.7). Catalysed by 1-deoxy-D-xylulose-5-phosphate synthase: DT070_00365.
(2) 1-Deoxy-D-xylulose 5-phosphate => 2-C-Methyl-D-erythritol 4-phosphate. 2-C-Methyl-D-erythritol 4-phosphate + NADP+ <=> 1-Deoxy-D-xylulose 5-phosphate + NADPH + H+ (R05688, EC 1.1.1.267). Catalysed by 1-deoxy-D-xylulose-5-phosphate reductoisomerase: DT070_18550.
(3) 2-C-Methyl-D-erythritol 4-phosphate => 4-(Cytidine 5'-diphospho)-2-C-methyl-D-erythritol. 2-C-Methyl-D-erythritol 4-phosphate + CTP <=> 4-(Cytidine 5'-diphospho)-2-C-methyl-D-erythritol + Diphosphate (R05633, EC 2.7.7.60). Catalysed by 2-C-methyl-D-erythritol 4-phosphate cytidylyltransferase: DT070_18700.
(4) 4-(Cytidine 5'-diphospho)-2-C-methyl-D-erythritol => 2-Phospho-4-(cytidine 5'-diphospho)-2-C-methyl-D-erythritol. 4-(Cytidine 5'-diphospho)-2-C-methyl-D-erythritol + ATP <=> 2-Phospho-4-(cytidine 5'-diphospho)-2-C-methyl-D-erythritol + ADP (R05634, EC 2.7.1.148). Catalysed by 4-diphosphocytidyl-2-C-methyl-D-erythritol kinase: DT070_02120.
(5) 2-Phospho-4-(cytidine 5'-diphospho)-2-C-methyl-D-erythritol => 2-C-Methyl-D-erythritol 2,4-cyclodiphosphate. 2-Phospho-4-(cytidine 5'-diphospho)-2-C-methyl-D-erythritol <=> 2-C-Methyl-D-erythritol 2,4-cyclodiphosphate + CMP (R05637, EC 4.6.1.12). Catalysed by 2-C-methyl-D-erythritol 2,4-cyclodiphosphate synthase: DT070_18695.
(6) 2-C-Methyl-D-erythritol 2,4-cyclodiphosphate => 1-Hydroxy-2-methyl-2-butenyl 4-diphosphate. 2-C-Methyl-D-erythritol 2,4-cyclodiphosphate + 2 Reduced ferredoxin <=> 1-Hydroxy-2-methyl-2-butenyl 4-diphosphate + H2O + 2 Oxidized ferredoxin (R08689, EC 1.17.7.1). Catalysed by (E)-4-hydroxy-3-methylbut-2-enyl-diphosphate synthase: DT070_18055. Alternatively: 1-Hydroxy-2-methyl-2-butenyl 4-diphosphate + H2O + Oxidized flavodoxin <=> 2-C-Methyl-D-erythritol 2,4-cyclodiphosphate + Reduced flavodoxin (R10859, EC 1.17.7.3). Catalysed by (E)-4-hydroxy-3-methylbut-2-enyl-diphosphate synthase: DT070_18055.
(7) 1-Hydroxy-2-methyl-2-butenyl 4-diphosphate => Isopentenyl diphosphate. 1-Hydroxy-2-methyl-2-butenyl 4-diphosphate + 2 Reduced ferredoxin + 2 H+ <=> Isopentenyl diphosphate + 2 Oxidized ferredoxin + H2O (R05884, EC 1.17.7.4). Catalysed by 4-hydroxy-3-methylbut-2-en-1-yl diphosphate reductase: DT070_11120.
(8) Isopentenyl diphosphate <=> Dimethylallyl diphosphate. Reaction R01123. No gene is listed for this step.

Reaction sequence 2 (genes listed for only part of it):
(1) Dimethylallyl diphosphate + Isopentenyl diphosphate => Geranyl diphosphate. Dimethylallyl diphosphate + Isopentenyl diphosphate <=> Diphosphate + Geranyl diphosphate (R01658, EC 2.5.1.1). Catalysed by farnesyl diphosphate synthase: DT070_00370.
(2) Geranyl diphosphate + Isopentenyl diphosphate => trans,trans-Farnesyl diphosphate. Geranyl diphosphate + Isopentenyl diphosphate <=> Diphosphate + trans,trans-Farnesyl diphosphate (R02003, EC 2.5.1.10). Catalysed by farnesyl diphosphate synthase: DT070_00370.
(3) trans,trans-Farnesyl diphosphate + Isopentenyl diphosphate => Geranylgeranyl diphosphate. Reaction R02061. No gene is listed for this step.

Further reactions:
* Acetyl-CoA <=> Acetoacetyl-CoA. 2 Acetyl-CoA <=> CoA + Acetoacetyl-CoA (R00238, EC 2.3.1.16, 2.3.1.9). Catalysed by acetyl-CoA C-acetyltransferase: DT070_09230, DT070_17905, DT070_19505; acetyl-CoA acyltransferase: DT070_17035.
* (S)-3-Hydroxy-3-methylglutaryl-CoA <=> (R)-Mevalonate. (R)-Mevalonate + CoA + 2 NAD+ <=> (S)-3-Hydroxy-3-methylglutaryl-CoA + 2 NADH + 2 H+ (R02081, EC 1.1.1.88). Catalysed by hydroxymethylglutaryl-CoA reductase: DT070_09770.
* 1-Hydroxy-2-methyl-2-butenyl 4-diphosphate => Dimethylallyl diphosphate. Dimethylallyl diphosphate + 2 Oxidized ferredoxin + H2O <=> 1-Hydroxy-2-methyl-2-butenyl 4-diphosphate + 2 Reduced ferredoxin + 2 H+ (R08210, EC 1.17.7.4). Catalysed by 4-hydroxy-3-methylbut-2-en-1-yl diphosphate reductase: DT070_11120.
* trans,trans-Farnesyl diphosphate => di-trans,poly-cis-Undecaprenyl diphosphate. trans,trans-Farnesyl diphosphate + 8 Isopentenyl diphosphate <=> di-trans,poly-cis-Undecaprenyl diphosphate + 8 Diphosphate (R06447, EC 2.5.1.31). Catalysed by undecaprenyl diphosphate synthase: uppS (DT070_18560).
* trans,trans-Farnesyl diphosphate => all-trans-Octaprenyl diphosphate. trans,trans-Farnesyl diphosphate + 5 Isopentenyl diphosphate <=> all-trans-Octaprenyl diphosphate + 5 Diphosphate (R09248, EC 2.5.1.90). Catalysed by octaprenyl-diphosphate synthase: DT070_10535.
* S-Farnesyl protein => Protein C-terminal S-farnesyl-L-cysteine. S-Farnesyl protein + H2O <=> Protein C-terminal S-farnesyl-L-cysteine + Peptide (R09845, EC 3.4.24.84). Catalysed by STE24 endopeptidase: DT070_00565.

Name of this pathway: Terpenoid backbone biosynthesis - Polaromonas sp. SP1
KEGG pathway pos00900
Class: Metabolism > Metabolism of terpenoids and polyketides
